One subsystem of Path2Models BMID000000140761, a genome-scale metabolic model of Prochlorococcus marinus (strain MIT 9303): 63 reactions and 49 genes.
The model assigns no subsystems; reactions are grouped by the KEGG pathway of their KEGG reaction, so a group may be only a fragment of its pathway. Arrows are two-way because the pipeline did not curate directions.

reaction | equation | compartment | EC | gene rule | PMID
15,16-dihydrobiliverdin:ferredoxin oxidoreductase | reduced ferredoxin + biliverdin(2-) <=> oxidized ferredoxin + 15,16-dihydrobiliverdin | intracellular | 1.3.7.2 | P9303_22431 | -
(3Z)-phycoerythrobilin:ferredoxin oxidoreductase | reduced ferredoxin + 15,16-dihydrobiliverdin <=> oxidized ferredoxin + (3Z)-Phycoerythrobilin | intracellular | 1.3.7.3 | P9303_22441 | -
(3Z)-phycocyanobilin:ferredoxin oxidoreductase | reduced ferredoxin + biliverdin(2-) <=> oxidized ferredoxin + (3Z)-Phycocyanobilin | intracellular | 1.3.7.5 | P9303_16581 | -
ATP-dependent ferredoxin:protochlorophyllide-a 7,8-oxidoreductase | reduced ferredoxin + 2 ATP + chlorophyllide a <=> oxidized ferredoxin + 2 ADP + 2 phosphate + monovinyl protochlorophyllide a | intracellular | 1.3.7.7 | P9303_07931 or P9303_07941 or P9303_07951 or P9303_07921 or P9303_13231 or P9303_17961 | -
Chlorophyllide-a:NADP+ 7,8-oxidoreductase | H(+) + NADPH + monovinyl protochlorophyllide a <=> NADP(+) + chlorophyllide a | intracellular | 1.3.1.33 | P9303_07921 or P9303_13231 or P9303_17961 or P9303_07931 or P9303_07941 or P9303_07951 | -
chlorophyllide-a:phytyl-diphosphate phytyltransferase | H(+) + diphosphate(3-) + chlorophyll a <=> H(+) + chlorophyllide a + Phytyl diphosphate | intracellular | 2.5.1.62, 3.1.1.14 | P9303_20661 | -
chlorophyll chlorophyllidohydrolase | H2O + chlorophyll a <=> H(+) + phytol + chlorophyllide a | intracellular | 3.1.1.14 | P9303_20661 | -
chlorophyll chlorophyllidohydrolase | H(+) + phytol + chlorophyllide b <=> chlorophyll b + H2O | intracellular | 3.1.1.14 | P9303_20661 | -
chlorophyllide-b:phytyl-diphosphate phytyltransferase | H(+) + chlorophyll b + diphosphate(3-) <=> H(+) + Phytyl diphosphate + chlorophyllide b | intracellular | 2.5.1.-, 2.5.1.62 | P9303_20661 | -
magnesium-protoporphyrin-IX 13-monomethyl ester,NADPH:oxygen oxidoreductase (hydroxylating) | 2 H2O + NADP(+) + divinyl protochlorophyllide a <=> H(+) + dioxygen + NADPH + 131-oxo-magnesium-protoporphyrin IX 13-monomethyl ester | intracellular | 1.14.13.81 | P9303_29201 | -
magnesium-protoporphyrin-IX 13-monomethyl ester,NADPH:oxygen oxidoreductase (hydroxylating) | 2 H2O + NADP(+) + 131-oxo-magnesium-protoporphyrin IX 13-monomethyl ester <=> H(+) + dioxygen + NADPH + 131-hydroxy-magnesium-protoporphyrin IX 13-monomethyl ester | intracellular | 1.14.13.81 | P9303_29201 | -
magnesium-protoporphyrin-IX 13-monomethyl ester,NADPH:oxygen oxidoreductase (hydroxylating) | H2O + NADP(+) + 131-hydroxy-magnesium-protoporphyrin IX 13-monomethyl ester <=> H(+) + dioxygen + NADPH + magnesium-protoporphyrin IX 13-monomethyl ester | intracellular | 1.14.13.81 | P9303_29201 | -
S-adenosyl-L-methionine:magnesium-protoporphyrin-IX O-methyltransferase | S-adenosyl-L-homocysteine + magnesium-protoporphyrin IX 13-monomethyl ester <=> S-adenosyl-L-methionine + Mg-protoporphyrin | intracellular | 2.1.1.11 | P9303_27151 | -
coproporphyrinogen-III:S-adenosyl-L-methionine oxidoreductase(decarboxylating) | 2 CO(2) + 2 5'-deoxyadenosine + protoporphyrinogen(2-) + 2 L-methionine zwitterion <=> 2 S-adenosyl-L-methionine + coproporphyrinogen III(4-) | intracellular | 1.3.99.22 | P9303_19991 or P9303_22671 | -
S-adenosyl-L-methionine:uroporphyrin-III C-methyltransferase | H(+) + 2 S-adenosyl-L-homocysteine + dihydrosirohydrochlorin <=> 2 S-adenosyl-L-methionine + uroporphyrinogen III(8-) | intracellular | 2.1.1.107 | P9303_29821 | -
S-adenosyl-L-methionine:cobalt-factor-II C20-methyltransferase | H(+) + S-adenosyl-L-homocysteine + cobalt-factor III <=> S-adenosyl-L-methionine + cobalt-sirohydrochlorin | intracellular | 2.1.1.151 | P9303_21591 | -
R05809 | S-adenosyl-L-homocysteine + cobalt-precorrin 4 <=> S-adenosyl-L-methionine + cobalt-precorrin 3 | intracellular | 2.1.1.131 | P9303_23501 | -
cobalt-precorrin-4 methyltransferase | H(+) + S-adenosyl-L-homocysteine + cobalt-precorrin 5 <=> S-adenosyl-L-methionine + cobalt-precorrin 4 | intracellular | 2.1.1.133 | P9303_06621 | -
S-adenosyl-L-methionine:precorrin-4 C20-methyltransferase | H(+) + precorrin-3A(7-) + S-adenosyl-L-homocysteine <=> S-adenosyl-L-methionine + dihydrosirohydrochlorin | intracellular | 2.1.1.130 | P9303_21591 | -
S-adenosyl-L-methionine:precorrin-3B C17-methyltransferase | 2 H(+) + precorrin-4(8-) + S-adenosyl-L-homocysteine <=> precorrin-3B(7-) + S-adenosyl-L-methionine | intracellular | 2.1.1.131 | P9303_23501 | -
S-adenosyl-L-methionine:precorrin-4 C11 methyltransferase | H(+) + precorrin-5(8-) + S-adenosyl-L-homocysteine <=> precorrin-4(8-) + S-adenosyl-L-methionine | intracellular | 2.1.1.133 | P9303_06621 | -
S-Adenosyl-L-methionine:1-precorrin-6Y C5,15-methyltransferase (C-12-decarboxylating) | 2 H(+) + CO(2) + precorrin-8X(7-) + 2 S-adenosyl-L-homocysteine <=> 2 S-adenosyl-L-methionine + precorrin-6B | intracellular | 2.1.1.132 | P9303_19311 | -
S-adenosyl-L-methionine:cobalt-precorrin-5B (C1)-methyltransferase | 2 H(+) + S-adenosyl-L-homocysteine + cobalt-precorrin-6A <=> S-adenosyl-L-methionine + Cobalt-precorrin 5B | intracellular | 2.1.1.195 | P9303_00441 | -
cobalt-precorrin 5A acylhydrolase | H(+) + acetaldehyde + Cobalt-precorrin 5B <=> 2 H(+) + H2O + cobalt-precorrin 5 | intracellular | 3.7.1.12 | P9303_23501 | -
precorrin-6Y:NADP+ oxidoreductase | H(+) + H(+) + precorrin-6A + NADPH <=> NADP(+) + precorrin-6B | intracellular | 1.3.1.54 | P9303_07381 | -
chlorophyllide-a:NADP+ 7,8-oxidoreductase | H(+) + NADPH + divinyl protochlorophyllide a <=> Divinyl chlorophyllide a + NADP(+) | intracellular | 1.3.1.33 | P9303_07921 or P9303_13231 or P9303_17961 | -
L-glutamate-semialdehyde: NADP+ oxidoreductase(L-glutamyl-tRNA(Glu)-forming) | H(+) + NADPH + L-glutamyl-tRNA(Glu) <=> (S)-4-amino-5-oxopentanoic acid zwitterion + NADP(+) + tRNA(Glu) | intracellular | 1.2.1.70 | P9303_16841 | -
(S)-4-Amino-5-oxopentanoate 4,5-aminomutase | 5-aminolevulinate <=> (S)-4-amino-5-oxopentanoic acid zwitterion | intracellular | 5.4.3.8 | P9303_06961 | -
R05812 | H(+) + cobalt-precorrin-6A + NADPH <=> NADP(+) + cobalt-dihydro-precorrin 6 | intracellular | 1.3.1.54 | P9303_07381 | -
R09058 | 3 H(+) + H(+) + Geranylgeranyl diphosphate + 3 NADPH + Bacteriochlorophyllide a <=> diphosphate(3-) + bacteriochlorophyll a + 3 NADP(+) | intracellular | - | P9303_20661 or P9303_16731 | -
R09057 | 3 H(+) + Bacteriochlorophyllide b + Geranylgeranyl diphosphate + 3 NADPH <=> diphosphate(3-) + 3 NADP(+) + Bacterio-chlorophyll b | intracellular | - | P9303_20661 or P9303_16731 | -
protoheme IX farnesyltransferase | H2O + heme b + Farnesyl diphosphate <=> diphosphate(3-) + ferroheme o | intracellular | 2.5.1.- | P9303_06451 | -
R07412 | ferroheme o <=> heme a | intracellular | - | P9303_06441 | -
L-glutamate:tRNA(Glu) ligase (AMP-forming) | ATP + L-glutamate + tRNA(Glu) <=> diphosphate(3-) + AMP + L-glutamyl-tRNA(Glu) | intracellular | 6.1.1.17, 6.1.1.24 | P9303_05721 or P9303_06791 | -
R05222 | H(+) + GTP + adenosylcobinamide phosphate(1-) <=> diphosphate(3-) + adenosylcobinamide-GDP | intracellular | 2.7.7.62 | P9303_14681 | -
R05223 | H(+) + GMP(3-) + adenosylcobalamin <=> adenosylcobinamide-GDP + alpha-ribazole | intracellular | 2.7.8.26 | P9303_24891 | -
sirohydrochlorin cobalt-lyase | H(+) + cobalt-sirohydrochlorin <=> Co(2+) + sirohydrochlorin | intracellular | 4.99.1.3 | P9303_12211 | -
hydrogenobyrinic-acid-a,c-diamide:cobalt cobalt-ligase (ADP-forming) | H2O + ATP + Co(2+) + hydrogenobyrinate a,c-diamide <=> 3 H(+) + ADP + phosphate + cob(II)yrinic acid a,c diamide(4-) | intracellular | 6.6.1.2 | P9303_14911 | -
cobyrinate:L-glutamine amido-ligase (ADP-forming) | 2 H(+) + 2 ADP + 2 L-glutamate + 2 phosphate + cob(II)yrinic acid a,c diamide(4-) <=> cob(II)yrinate(6-) + 2 H2O + 2 ATP + 2 L-glutamine zwitterion | intracellular | 6.3.5.11 | P9303_09381 | -
R05814 | cob(II)yrinate(6-) <=> cobalt-precorrin-8X | intracellular | 5.4.1.2 | P9303_00841 | -
R05224 | 2 H2O + 2 ATP + 2 L-glutamine zwitterion + hydrogenobyrinate <=> 2 H(+) + 2 ADP + 2 L-glutamate + 2 phosphate + hydrogenobyrinate a,c-diamide | intracellular | 6.3.5.9 | P9303_09381 | -
R05225 | 4 H(+) + 4 ADP + adenosylcobyrate + 4 L-glutamate + 4 phosphate <=> adenosylcob(III)yrinate a,c-diamide + 4 H2O + 4 ATP + 4 L-glutamine zwitterion | intracellular | 6.3.5.10 | P9303_08361 | -
ATP:cob(I)yrinic acid-a,c-diamide Cobeta-adenosyltransferase | H(+) + ATP + Cob(I)yrinate a,c diamide <=> adenosylcob(III)yrinate a,c-diamide + triphosphate(4-) | intracellular | 2.5.1.17 | P9303_07631 or P9303_22881 or P9303_24541 | -
ATP:cobinamide Cobeta-adenosyltransferase | H(+) + cob(I)inamide + ATP <=> triphosphate(4-) + adenosylcobinamide | intracellular | 2.5.1.17 | P9303_07631 or P9303_22881 or P9303_24541 | -
R05221 | H(+) + ADP + adenosylcobinamide phosphate(1-) <=> ATP + adenosylcobinamide | intracellular | 2.7.1.156 | P9303_14681 | -
R06558 | H(+) + GTP + adenosylcobinamide <=> H(+) + GDP(2-) + adenosylcobinamide phosphate(1-) | intracellular | 2.7.1.156 | P9303_14681 | -
adenosylcobyric acid:(R)-1-aminopropan-2-yl phosphate ligase | H(+) + ADP + adenosylcobinamide phosphate(1-) + phosphate <=> (R)-1-ammoniopropan-2-yl phosphate(1-) + ATP + adenosylcobyrate | intracellular | 6.3.1.10 | P9303_20061 | -
adenosylcobyric acid:(R)-1-aminopropan-2-ol ligase (ADP-forming) | H(+) + adenosylcobinamide + ADP + phosphate <=> (2R)-2-hydroxypropylammonium + ATP + adenosylcobyrate | intracellular | 6.3.1.10 | P9303_20061 | -
adenosylcobinamide amidohydrolase | H2O + adenosylcobinamide <=> (2R)-2-hydroxypropylammonium + adenosylcobyrate | intracellular | 3.5.1.90 | P9303_20061 | -
Uroporphyrinogen-III carboxy-lyase | 4 H(+) + uroporphyrinogen III(8-) <=> 4 CO(2) + coproporphyrinogen III(4-) | intracellular | 4.1.1.37 | P9303_18361 | -
Coproporphyrinogen:oxygen oxidoreductase(decarboxylating) | 2 H(+) + dioxygen + coproporphyrinogen III(4-) <=> 2 CO(2) + 2 H2O + protoporphyrinogen(2-) | intracellular | 1.3.3.3 | P9303_22671 or P9303_19991 | -
Uroporphyrinogen I carboxy-lyase | 4 H(+) + uroporphyrinogen I <=> 4 CO(2) + coproporphyrinogen I | intracellular | 4.1.1.37 | P9303_18361 | -
Hydroxymethylbilane hydro-lyase(cyclizing) | H2O + uroporphyrinogen III(8-) <=> preuroporphyrinogen(8-) | intracellular | 4.2.1.75 | P9303_26181 | -
porphobilinogen:(4-[2-carboxyethyl]-3-[carboxymethyl]pyrrol-2-yl)methyltransferase (hydrolysing) | H2O + 4 porphobilinogen(1-) <=> 4 NH4(+) + preuroporphyrinogen(8-) | intracellular | 2.5.1.61, 4.2.1.24, 4.3.1.8 | P9303_07271 | -
Magnesium-protoporphyrin IX chelatase | H2O + ATP + Mg(2+) + Protoporphyrin <=> 3 H(+) + ADP + phosphate + Mg-protoporphyrin | intracellular | 6.6.1.1 | P9303_08951 or P9303_13931 or P9303_25201 | -
R06268 | H2O + an oxidized electron acceptor + magnesium-protoporphyrin IX 13-monomethyl ester <=> AH2 + 131-hydroxy-magnesium-protoporphyrin IX 13-monomethyl ester | intracellular | - | P9303_29201 | -
R06269 | AH2 + 131-oxo-magnesium-protoporphyrin IX 13-monomethyl ester <=> an oxidized electron acceptor + 131-hydroxy-magnesium-protoporphyrin IX 13-monomethyl ester | intracellular | - | P9303_29201 | -
R06270 | AH2 + divinyl protochlorophyllide a <=> an oxidized electron acceptor + 131-oxo-magnesium-protoporphyrin IX 13-monomethyl ester | intracellular | - | P9303_29201 | -
Fe(II):oxygen oxidoreductase | 4 H(+) + 4 Fe(2+) + dioxygen <=> 4 Fe(3+) + 2 H2O | intracellular | 1.16.3.1 | P9303_17741 | -
Hemoglobin:oxygen oxidoreductase (alpha-methylene-oxydizing, hydroxylating) | Fe(3+) + 3 H2O + carbon monoxide(1+) + biliverdin(2-) + FAD + globin <=> FADH2 + 3 dioxygen + hemoglobin | intracellular | 1.14.99.3 | P9303_22411 | -
protoheme ferro-lyase (protoporphyrin-forming) | 2 H(+) + heme b <=> Fe(2+) + Protoporphyrin | intracellular | 4.99.1.1 | P9303_07661 | -
5-aminolevulinate hydro-lyase (adding 5-aminolevulinate and cyclizing; porphobilinogen-forming) | H(+) + 2 H2O + porphobilinogen(1-) <=> 2 5-aminolevulinate | intracellular | 4.2.1.24 | P9303_03881 | -
Precorrin 8X 11,12-methylmutase | H(+) + precorrin-8X(7-) <=> hydrogenobyrinate | intracellular | 5.4.1.2 | P9303_00841 | -

Genes: P9303_19991, P9303_22671, P9303_29201, P9303_22441, P9303_22431, P9303_20661, P9303_16581, P9303_07931, P9303_07941, P9303_07951, P9303_07921, P9303_13231, P9303_17961, P9303_06451, P9303_07661, P9303_17741, P9303_27151, P9303_08951, P9303_13931, P9303_25201, P9303_18361, P9303_26181, P9303_29821, P9303_07271, P9303_03881, P9303_06961, P9303_16841, P9303_05721, P9303_06791, P9303_12211, P9303_21591, P9303_23501, P9303_06621, P9303_07381, P9303_00841, P9303_09381, P9303_14911, P9303_07631, P9303_22881, P9303_24541, P9303_08361, P9303_14681, P9303_24891, P9303_06441, P9303_20061, P9303_19311, P9303_00441, P9303_22411, P9303_16731

Subsystem: Porphyrin and chlorophyll metabolism